One subsystem of Path2Models BMID000000141842, a genome-scale metabolic model of Alkaliphilus metalliredigens (strain QYMF): 17 reactions and 37 genes.
The model assigns no subsystems; reactions are grouped by the KEGG pathway of their KEGG reaction, so a group may be only a fragment of its pathway. Arrows are two-way because the pipeline did not curate directions.

1. ATP:L-aspartate 4-phosphotransferase, EC 2.7.2.4
   ATP + L-aspartate(1-) <-> 4-phosphonato-L-aspartic acid(2-) + ADP  (intracellular)
   Genes: Amet_0935 or Amet_3194 or Amet_3407 or MetaCyc_GI5P_952_MONOMER or MetaCyc_GI5P_3246_MONOMER or MetaCyc_GI5P_3460_MONOMER

2. L-Aspartate-4-semialdehyde:NADP+ oxidoreductase (phosphorylating), EC 1.2.1.11
   H(+) + 4-phosphonato-L-aspartic acid(2-) + NADPH <-> L-aspartate 4-semialdehyde + NADP(+) + phosphate  (intracellular)
   Genes: Amet_3198 or MetaCyc_GI5P_3250_MONOMER

3. L-Homoserine:NAD+ oxidoreductase, EC 1.1.1.3
   H(+) + NADH(2-) + L-aspartate 4-semialdehyde <-> L-homoserine zwitterion + NAD(+)  (intracellular)
   Genes: Amet_0566

4. L-homoserine:NADP+ oxidoreductase, EC 1.1.1.3
   H(+) + L-aspartate 4-semialdehyde + NADPH <-> L-homoserine zwitterion + NADP(+)  (intracellular)
   Genes: Amet_0566 or MetaCyc_GI5P_583_MONOMER

5. 2,3,4,5-Tetrahydrodipicolinate:NADP+ oxidoreductase, EC 1.3.1.26
   H(+) + NADPH + (S)-2,3-dihydrodipicolinate <-> (S)-2,3,4,5-tetrahydrodipicolinate(2-) + NADP(+)  (intracellular)
   Genes: Amet_2367 or Amet_3196

6. LL-2,6-diaminoheptanedioate:2-oxoglutarate aminotransferase, EC 2.6.1.83
   H(+) + H2O + (S)-2,3,4,5-tetrahydrodipicolinate(2-) + L-glutamate <-> 2-oxoglutarate + (2S,6S)-2,6-diaminopimelic acid dizwitterion  (intracellular)
   Genes: Amet_1616

7. N-Succinyl-LL-2,6-diaminoheptanedioate amidohydrolase, EC 3.5.1.18
   succinate(2-) + (2S,6S)-2,6-diaminopimelic acid dizwitterion <-> N-(3-carboxylatopropionyl)-LL-2,6-diaminopimelate(2-) + H2O  (intracellular)
   Genes: Amet_0039 or MetaCyc_GI5P_56_MONOMER

8. LL-2,6-Diaminoheptanedioate 2-epimerase, EC 5.1.1.7
   (2S,6S)-2,6-diaminopimelic acid dizwitterion <-> meso-2,6-diaminopimelic acid dizwitterion  (intracellular)
   Genes: Amet_2793 or MetaCyc_GI5P_2838_MONOMER

9. meso-2,6-diaminoheptanedioate carboxy-lyase (L-lysine-forming), EC 4.1.1.20
   H(+) + meso-2,6-diaminopimelic acid dizwitterion <-> CO(2) + L-lysinium(1+)  (intracellular)
   Genes: Amet_4337 or MetaCyc_GI5P_1675_MONOMER or MetaCyc_GI5P_4470_MONOMER

10. UDP-N-acetylmuramoyl-L-alanyl-D-glutamate:(L)-meso-2,6-diaminoheptanedioate gamma-ligase (ADP-forming), EC 6.3.2.13
   H(+) + UDP-N-acetylmuramoyl-L-alanyl-D-gamma-glutamyl-meso-2,6-diaminoheptanedioate(4-) + ADP + phosphate <-> ATP + meso-2,6-diaminopimelic acid dizwitterion + UDP-N-acetylmuramoyl-L-alanyl-D-glutamate(4-)  (intracellular)
   Genes: Amet_1618 or Amet_2884 or MetaCyc_GI5P_1642_MONOMER or MetaCyc_GI5P_2931_MONOMER

11. L-2-aminoadipate:2-oxoglutarate aminotransferase, EC 2.6.1.39
   2-oxoglutarate + L-2-aminoadipate <-> 2-oxoadipate(2-) + L-glutamate  (intracellular)
   Genes: Amet_0031

12. acetyl-CoA:2-oxoglutarate C-acetyltransferase (thioester-hydrolysing, carboxymethyl forming), EC 2.3.3.14, 4.1.3.21
   H2O + 2-oxoglutarate + acetyl-CoA(4-) <-> H(+) + (2R)-homocitrate + CoA  (intracellular)
   Genes: Amet_1321 or Amet_3515

13. 2-Hydroxybutane-1,2,4-tricarboxylate hydro-lyase, EC 4.2.1.114, 4.2.1.36, 4.2.1.79
   H2O + but-1-ene-1,2,4-tricarboxylate <-> (2R)-homocitrate  (intracellular)
   Genes: Amet_1320 or Amet_3214

14. 2,3,4,5-Tetrahydrodipicolinate:NAD+ oxidoreductase, EC 1.3.1.26
   H(+) + NADH(2-) + (S)-2,3-dihydrodipicolinate <-> (S)-2,3,4,5-tetrahydrodipicolinate(2-) + NAD(+)  (intracellular)
   Genes: Amet_2367 or Amet_3196

15. R04336, EC 3.5.99.-
   H(+) + H2O + (S)-2,3,4,5-tetrahydrodipicolinate(2-) <-> (S)-2-amino-6-oxopimelate  (intracellular)

16. L-aspartate-4-semialdehyde hydro-lyase [adding pyruvate and cyclizing; (2S,4S)-4-hydroxy-2,3,4,5-tetrahydrodipicolinate-forming], EC 4.3.3.-, 4.3.3.7
   pyruvate + L-aspartate 4-semialdehyde <-> H(+) + H2O + (4S)-4-hydroxy-2,3,4,5-tetrahydro-(2S)-dipicolinate  (intracellular)
   Genes: Amet_0229 or Amet_3197 or MetaCyc_GI5P_246_MONOMER or MetaCyc_GI5P_3249_MONOMER

17. UDP-N-acetylmuramoyl-L-alanyl-D-glutamyl-meso-2,6-diaminoheptanedioate:D-alanyl-D-alanine ligase(ADP-forming), EC 6.3.2.10, 6.3.2.15
   H(+) + UDP-N-acetylmuramoyl-L-alanyl-D-glutamyl-6-carboxy-L-lysyl-D-alanyl-D-alanine + ADP + phosphate <-> UDP-N-acetylmuramoyl-L-alanyl-D-gamma-glutamyl-meso-2,6-diaminoheptanedioate(4-) + ATP + D-alanyl-D-alanine  (intracellular)
   Genes: Amet_2883 or Amet_3709 or MetaCyc_GI5P_2930_MONOMER or MetaCyc_GI5P_3763_MONOMER

Subsystem: Lysine biosynthesis